2702.171 (emmamglass/bacterialvaginosis_interactions): Pyrimidine metabolism
Organism: Gardnerella vaginalis
34 reactions and 33 genes.
The model file names no subsystems; reactions are grouped by the subsystem or pathway that their identifiers have in BiGG, VMH, KEGG or MetaCyc, so a group may be only a fragment of its pathway.
The model names genes by KEGG entries, such as gva:HMPREF0424_0317. These are probably homologs, not this organism's own genes.

reaction | equation | compartment | EC | gene rule | PMID
ATP:pseudouridine 5'-phosphotransferase | Pseudouridine + ATP <-> ADP + H+ + Pseudouridine 5'-phosphate | cytosol | 2.7.1.83 | gva:HMPREF0424_0317 | -
P1,P4-Bis(5'-Uridyl)-Tetraphosphate Uridylohydrolase | UppppU + H2O -> UTP + UMP + H+ | cytosol | 3.6.1.17 | pas:Pars_2202 | -
CTP synthase | H2O + ATP + L-Glutamine + UTP -> ADP + Phosphate + L-Glutamate + CTP + 2 H+ | cytosol | 6.3.4.2 | gva:HMPREF0424_0382 | -
CTP aminohydrolase | H2O + CTP + H+ <-> NH3 + UTP | cytosol | 3.5.4.13 | gva:HMPREF0424_1348 | -
Utp:Ammonia Ligase (Adp-Forming) | ATP + NH3 + UTP -> ADP + Phosphate + CTP + 2 H+ | cytosol | 6.3.4.2 | gva:HMPREF0424_0382 | -
Ump Kinase | ATP + H+ + UMP <-> ADP + UDP | cytosol | 2.7.4.14, 2.7.4.22, 2.7.4.4 | gva:HMPREF0424_0807 or celh:GXP71_06300 | -
Rxnqt-4150 | H2O + UMP -> Phosphate + Uridine | cytosol | 3.1.3.5 | bana:BARAN1_0251 | -
Uridine:Phosphate Alpha-D-Ribosyltransferase | Uridine + Phosphate <-> Uracil + Ribose 1-phosphate | cytosol | 2.4.2.2, 2.4.2.3 | atm:ANT_25940 | -
deoxyuridine:orthophosphate 2-deoxy-D-ribosyltransferase | Deoxyuridine + Phosphate <-> Uracil + deoxyribose-1-phosphate | cytosol | 2.4.2.1, 2.4.2.23, 2.4.2.3 | atm:ANT_25940 | -
UMP diphosphorylase | Uracil + PRPP -> PPi + H+ + UMP | cytosol | 2.4.2.9 | gvg:HMPREF0421_20089 | -
OPRT | Orotidylic acid + PPi + H+ <-> Orotate + PRPP | cytosol | 2.4.2.10 | gva:HMPREF0424_0921 or bla:BLA_0674 | -
(S)-Dihydroorotate:Nad+ Oxidoreductase | NAD + S-Dihydroorotate <-> NADH + H+ + Orotate | cytosol | 1.3.1.14, 1.3.3.2 | gva:HMPREF0424_0923 | -
(S)-dihydroorotate:quinone oxidoreductase | Chinone + S-Dihydroorotate <-> Quinol + Orotate | cytosol | 1.3.5.2 | gva:HMPREF0424_0305 | -
ODCase | H+ + Orotidylic acid -> CO2 + UMP | cytosol | 4.1.1.23 | gva:HMPREF0424_0916 or gva:HMPREF0424_0925 | -
CARBPSYN-RXN | H2O + 2 ATP + L-Glutamine + H2CO3 -> Carbamoylphosphate + 2 ADP + Phosphate + L-Glutamate + 2 H+ | cytosol | 6.3.5.5 | gva:HMPREF0424_0918 or gva:HMPREF0424_0917 or haxi:HAALTHF_04080n | -
ASPCARBTRANS-RXN | L-Aspartate + Carbamoylphosphate -> Phosphate + H+ + N-Carbamoyl-L-aspartate | cytosol | 2.1.3.2 | gva:HMPREF0424_0927 | -
Dihydroorotase | N-Carbamoyl-L-aspartate + H+ <-> S-Dihydroorotate + H2O | cytosol | 3.5.2.3 | gva:HMPREF0424_0926 | -
5'-Nucleotidase (Dcmp) | dCMP + H2O -> Deoxycytidine + Phosphate | cytosol | 3.1.3.-, 3.1.3.5 | bana:BARAN1_0251 | -
Cytidine-5'-Monophosphate Phosphohydrolase | H2O + CMP -> Cytidine + Phosphate | cytosol | 3.1.3.5, 3.1.3.91 | bana:BARAN1_0251 | -
Cytidylate Kinase | ATP + CMP + H+ <-> ADP + CDP | cytosol | 2.7.4.14, 2.7.4.25 | celh:GXP71_06300 | -
2'-Deoxycytidine diphosphate:oxidized-thioredoxin 2'-oxidoreductase | CDP + trdrd <-> dCDP + H2O + trdox | cytosol | 1.17.4.1 | gvg:HMPREF0421_21333 or gva:HMPREF0424_0177 or kcr:Kcr_0134 | -
Cytidylate Kinase | ATP + H+ + dCMP <-> ADP + dCDP | cytosol | 2.7.4.14, 2.7.4.25 | celh:GXP71_06300 | -
Thioredoxin Reductase (Nadph) | trdox + NADPH + H+ <-> trdrd + NADP | cytosol | 1.6.4.5, 1.8.1.9 | myv:G155_14230 or gva:HMPREF0424_0054 or ffa:FFWV33_10370 or sfu:Sfum_3874 | -
2'-Deoxyuridine 5'-diphosphate:oxidized-thioredoxin | UDP + trdrd <-> H2O + dUDP + trdox | cytosol | 1.17.4.1 | gvg:HMPREF0421_21333 or gva:HMPREF0424_0177 or kcr:Kcr_0134 | -
ATP:dUMP phosphotransferase | ATP + H+ + dUMP <-> dUDP + ADP | cytosol | 2.7.4.4, 2.7.4.9 | gva:HMPREF0424_1272 | -
Atp:Dudp Phosphotransferase | ATP + dUDP <-> ADP + dUTP | cytosol | 2.7.4.6 | - | -
Dutp Pyrophosphatase | dUTP + H2O -> dUMP + PPi + 2 H+ | cytosol | 3.6.1.19, 3.6.1.23 | cst:CLOST_0588 or gva:HMPREF0424_0703 or gva:HMPREF0424_0340 | -
5'-Nucleotidase (Dump) | H2O + dUMP -> Phosphate + Deoxyuridine | cytosol | 3.1.3.5 | bana:BARAN1_0251 | -
5,10-Methylenetetrahydrofolate:dUMP C-methyltransferase | 5-10-Methylenetetrahydrofolate + dUMP -> dTMP + Dihydrofolate | cytosol | 2.1.1.45 | gva:HMPREF0424_0404 | -
Thymidylate Kinase | dTMP + ATP + H+ <-> dTDP + ADP | cytosol | 2.7.4.12, 2.7.4.13, 2.7.4.9 | gva:HMPREF0424_1272 | -
Atp:Dtdp Phosphotransferase | ATP + dTDP <-> TTP + ADP | cytosol | 2.7.4.6 | - | -
5'-nucleotidase (dTMP) | H2O + dTMP -> Thymidine + Phosphate | cytosol | 3.1.3.35, 3.1.3.5 | bana:BARAN1_0251 | -
Dctp Deaminase | dCTP + H2O + H+ <-> NH3 + dUTP | cytosol | 3.5.4.13 | gva:HMPREF0424_1348 | -
Cytidine-5'-Monophosphate Phosphoribohydrolase | H2O + CMP <-> Cytosine + alpha-D-Ribose 5-phosphate | cytosol | 3.2.2.10 | xpo:XPG1_2741 | -